3-methylbutanol biosynthesis (engineered) in Edwardsiella ictaluri
Subsystem of Edwardsiella_ictaluri_Metacyc (JunGeng/Microbiota-D3), a genome-scale metabolic model of Edwardsiella ictaluri. It holds 4 reactions and 5 genes.

1. (2R,3S)-3-isopropylmalate hydro-lyase (2-isopropylmaleate-forming) (RXN-8991)
   (2R,3S)-3-isopropylmalate <=> 2-isopropylmaleate + H2O  (system)
   Genes: DB741_RS09885 or DB741_RS09890

2. 3-isopropylmalate dehydratase;(2S)-2-isopropylmalate hydro-lyase (2-isopropylmaleate-forming) (3-ISOPROPYLMALISOM-RXN)
   2-isopropylmaleate + H2O <=> (2S)-2-isopropylmalate  (system)
   Genes: DB741_RS09885 or DB741_RS09890

3. keto-isocaproate decarboxylase;4-methyl-2-oxopentanoate decarboxylase (RXN-7692), EC 4.1.1.1
   4-methyl-2-oxopentanoate + H+ => CO2 + 3-methylbutanal  (system)
   Genes: DB741_RS08085 or WP_115333702.1

4. 2-isopropylmalate synthase (2-ISOPROPYLMALATESYN-RXN), EC 2.3.3.13
   3-methyl-2-oxobutanoate + acetyl-CoA + H2O => (2S)-2-isopropylmalate + CoA + H+  (system)
   Genes: leuA

Genes: DB741_RS09885, DB741_RS09890, DB741_RS08085, WP_115333702.1, leuA